Metabolic pathways - Desulfobacula toluolica (part 1 of 6)
KEGG pathway dto01100
Organism: Desulfobacula toluolica (Prokaryotes > Bacteria > Thermodesulfobacteriota > Desulfobacula)
Derived from the reference map by orthology, which does not show that the pathway is active here.
Class: Pathway map

[Valine/isoleucine biosynthesis, pyruvate => valine / 2-oxobutanoate => isoleucine (module M00019, complete in this genome)]
1) Pyruvate <=> (S)-2-Acetolactate. (S)-2-Acetolactate + CO2 <=> 2 Pyruvate (R00226, EC 2.2.1.6). Catalysed by acetolactate synthase I/II/III large subunit: ilvG (TOL2_C16660); acetolactate synthase I/III small subunit: ilvH (TOL2_C16650).
2) (S)-2-Acetolactate <=> 3-Hydroxy-3-methyl-2-oxobutanoic acid (R05071, EC 1.1.1.86). Catalysed by ketol-acid reductoisomerase: ilvC (TOL2_C03580).
3) 3-Hydroxy-3-methyl-2-oxobutanoic acid => (R)-2,3-Dihydroxy-3-methylbutanoate. (R)-2,3-Dihydroxy-3-methylbutanoate + NADP+ <=> 3-Hydroxy-3-methyl-2-oxobutanoic acid + NADPH + H+ (R04440, EC 1.1.1.86). Catalysed by ketol-acid reductoisomerase: ilvC.
* Alternative to steps 2-3: (S)-2-Acetolactate => (R)-2,3-Dihydroxy-3-methylbutanoate. (R)-2,3-Dihydroxy-3-methylbutanoate + NADP+ <=> (S)-2-Acetolactate + NADPH + H+ (R04439, EC 1.1.1.86). Catalysed by ketol-acid reductoisomerase: ilvC.
4) (R)-2,3-Dihydroxy-3-methylbutanoate <=> 3-Methyl-2-oxobutanoic acid. (R)-2,3-Dihydroxy-3-methylbutanoate <=> 3-Methyl-2-oxobutanoic acid + H2O (R04441, EC 4.2.1.9). Catalysed by dihydroxy-acid dehydratase: ilvD (TOL2_C16670).
5) 3-Methyl-2-oxobutanoic acid <=> L-Valine. L-Valine + 2-Oxoglutarate <=> 3-Methyl-2-oxobutanoic acid + L-Glutamate (R01214, EC 2.6.1.42). Catalysed by branched-chain amino acid aminotransferase: ilvE (TOL2_C06960), dat (TOL2_C39420).
6) New starting compound: 2-Oxobutanoate <=> (S)-2-Aceto-2-hydroxybutanoate. Pyruvate + 2-Oxobutanoate <=> (S)-2-Aceto-2-hydroxybutanoate + CO2 (R08648, EC 2.2.1.6). Catalysed by acetolactate synthase I/II/III large subunit: ilvG; acetolactate synthase I/III small subunit: ilvH.
7) (S)-2-Aceto-2-hydroxybutanoate <=> (R)-3-Hydroxy-3-methyl-2-oxopentanoate (R05069, EC 1.1.1.86). Catalysed by ketol-acid reductoisomerase: ilvC.
8) (R)-3-Hydroxy-3-methyl-2-oxopentanoate => (R)-2,3-Dihydroxy-3-methylpentanoate. (R)-2,3-Dihydroxy-3-methylpentanoate + NADP+ <=> (R)-3-Hydroxy-3-methyl-2-oxopentanoate + NADPH + H+ (R05068, EC 1.1.1.86). Catalysed by ketol-acid reductoisomerase: ilvC.
9) (R)-2,3-Dihydroxy-3-methylpentanoate <=> (S)-3-Methyl-2-oxopentanoic acid. (R)-2,3-Dihydroxy-3-methylpentanoate <=> (S)-3-Methyl-2-oxopentanoic acid + H2O (R05070, EC 4.2.1.9). Catalysed by dihydroxy-acid dehydratase: ilvD.
10) (S)-3-Methyl-2-oxopentanoic acid <=> L-Isoleucine. L-Isoleucine + 2-Oxoglutarate <=> (S)-3-Methyl-2-oxopentanoic acid + L-Glutamate (R02199, EC 2.6.1.42). Catalysed by branched-chain amino acid aminotransferase: ilvE, dat.

[Lysine biosynthesis, DAP aminotransferase pathway, aspartate => lysine (module M00527, complete in this genome)]
1) L-Aspartate <=> 4-Phospho-L-aspartate. ATP + L-Aspartate <=> ADP + 4-Phospho-L-aspartate (R00480, EC 2.7.2.4). Catalysed by aspartate kinase: lysC (TOL2_C10860).
2) 4-Phospho-L-aspartate <=> L-Aspartate 4-semialdehyde. L-Aspartate 4-semialdehyde + Orthophosphate + NADP+ <=> 4-Phospho-L-aspartate + NADPH + H+ (R02291, EC 1.2.1.11). Catalysed by aspartate-semialdehyde dehydrogenase: asd (TOL2_C28490).
3) L-Aspartate 4-semialdehyde <=> (2S,4S)-4-Hydroxy-2,3,4,5-tetrahydrodipicolinate. L-Aspartate 4-semialdehyde + Pyruvate <=> (2S,4S)-4-Hydroxy-2,3,4,5-tetrahydrodipicolinate + H2O (R10147, EC 4.3.3.7). Catalysed by 4-hydroxy-tetrahydrodipicolinate synthase: dapA (TOL2_C05540).
4) (2S,4S)-4-Hydroxy-2,3,4,5-tetrahydrodipicolinate <=> 2,3,4,5-Tetrahydrodipicolinate. 2,3,4,5-Tetrahydrodipicolinate + NAD+ + H2O <=> (2S,4S)-4-Hydroxy-2,3,4,5-tetrahydrodipicolinate + NADH + H+ (R04198, EC 1.17.1.8). Catalysed by 4-hydroxy-tetrahydrodipicolinate reductase: dapB (TOL2_C31480). Alternatively: 2,3,4,5-Tetrahydrodipicolinate + NADP+ + H2O <=> (2S,4S)-4-Hydroxy-2,3,4,5-tetrahydrodipicolinate + NADPH + H+ (R04199, EC 1.17.1.8). Catalysed by 4-hydroxy-tetrahydrodipicolinate reductase: dapB.
5) 2,3,4,5-Tetrahydrodipicolinate <=> LL-2,6-Diaminoheptanedioate. LL-2,6-Diaminoheptanedioate + 2-Oxoglutarate <=> 2,3,4,5-Tetrahydrodipicolinate + L-Glutamate + H2O (R07613, EC 2.6.1.83). Catalysed by LL-diaminopimelate aminotransferase: dapL (TOL2_C03010).
6) LL-2,6-Diaminoheptanedioate <=> meso-2,6-Diaminoheptanedioate (R02735, EC 5.1.1.7). Catalysed by diaminopimelate epimerase: dapF (TOL2_C08860).
7) meso-2,6-Diaminoheptanedioate <=> L-Lysine. meso-2,6-Diaminoheptanedioate <=> L-Lysine + CO2 (R00451, EC 4.1.1.20). Catalysed by diaminopimelate decarboxylase: TOL2_C23200, lysA3 (TOL2_C35960).

[Reductive acetyl-CoA pathway (Wood-Ljungdahl pathway) (module M00377, complete in this genome)]
1) CO2 <=> CO. CO + H2O + 2 Oxidized ferredoxin <=> CO2 + 2 Reduced ferredoxin + 2 H+ (R07157, EC 1.2.7.4). Catalysed by anaerobic carbon-monoxide dehydrogenase iron sulfur subunit: TOL2_C04240, cooF (TOL2_C38120); anaerobic carbon-monoxide dehydrogenase catalytic subunit: cdh1 (TOL2_C00990), cdhA (TOL2_C11820), cooS (TOL2_C38110).
2) From the substrate of step 1: CO2 <=> Formate. Formate + NADP+ <=> CO2 + NADPH + H+ (R00134, EC 1.17.1.10). Catalysed by formate dehydrogenase (NADP+) alpha subunit: fdhA2 (TOL2_C28850); formate dehydrogenase (NADP+) beta subunit: rnfB (TOL2_C10170).
3) Formate + Tetrahydrofolate <=> 10-Formyltetrahydrofolate. Tetrahydrofolate + Formate + ATP <=> ADP + Orthophosphate + 10-Formyltetrahydrofolate (R00943, EC 6.3.4.3). Catalysed by formate--tetrahydrofolate ligase: fhs (TOL2_C11840).
4) 10-Formyltetrahydrofolate <=> 5,10-Methenyltetrahydrofolate. 5,10-Methenyltetrahydrofolate + H2O <=> 10-Formyltetrahydrofolate + H+ (R01655, EC 3.5.4.9). Catalysed by methylenetetrahydrofolate dehydrogenase (NADP+) / methenyltetrahydrofolate cyclohydrolase: folD (TOL2_C11850); methenyltetrahydrofolate cyclohydrolase: fchA (TOL2_C11860).
5) 5,10-Methenyltetrahydrofolate <=> 5,10-Methylenetetrahydrofolate. 5,10-Methylenetetrahydrofolate + NADP+ <=> 5,10-Methenyltetrahydrofolate + NADPH (R01220, EC 1.5.1.5). Catalysed by methylenetetrahydrofolate dehydrogenase (NADP+) / methenyltetrahydrofolate cyclohydrolase: folD.
6) 5,10-Methylenetetrahydrofolate <=> 5-Methyltetrahydrofolate. 5-Methyltetrahydrofolate + NAD+ <=> 5,10-Methylenetetrahydrofolate + NADH + H+ (R07168, EC 1.5.1.54). Catalysed by methylenetetrahydrofolate reductase (NADH): TOL2_C02810, metF1 (TOL2_C04310), TOL2_C09020, metF2 (TOL2_C09070), metF3 (TOL2_C17810), metF4 (TOL2_C25700), TOL2_C32360, metF6 (TOL2_C33270), TOL2_C42200.
7) CO + 5-Methyltetrahydrofolate => Tetrahydrofolate + Acetyl-CoA. 5-Methyltetrahydrofolate + Co(I) corrinoid protein + H+ <=> Methyl-Co(III) corrinoid protein + Tetrahydrofolate (R02289, EC 2.1.1.258). Catalysed by 5-methyltetrahydrofolate corrinoid/iron sulfur protein methyltransferase: TOL2_C05310, metH (TOL2_C11790). Then: Acetyl-CoA + Co(I) corrinoid protein + H+ <=> CO + Methyl-Co(III) corrinoid protein + CoA (R08433, EC 2.3.1.169). Catalysed by acetyl-CoA synthase: cdhC (TOL2_C11810). Alternatively: Tetrahydrofolate + Acetyl-CoA <=> 5-Methyltetrahydrofolate + CoA + CO (R10243, EC 2.1.1.258, 2.3.1.169). Catalysed by acetyl-CoA decarbonylase/synthase, CODH/ACS complex subunit delta: cdhD (TOL2_C11830); acetyl-CoA decarbonylase/synthase, CODH/ACS complex subunit gamma: cdhE (TOL2_C11800); acetyl-CoA synthase: cdhC; 5-methyltetrahydrofolate corrinoid/iron sulfur protein methyltransferase: TOL2_C05310, metH.

[Siroheme biosynthesis, glutamyl-tRNA => siroheme (module M00846, complete in this genome)]
1) L-Glutamyl-tRNA(Glu) <=> (S)-4-Amino-5-oxopentanoate. L-Glutamyl-tRNA(Glu) + NADPH + H+ <=> (S)-4-Amino-5-oxopentanoate + tRNA(Glu) + NADP+ (R04109, EC 1.2.1.70). Catalysed by glutamyl-tRNA reductase: hemA (TOL2_C08670).
2) (S)-4-Amino-5-oxopentanoate <=> 5-Aminolevulinate. 5-Aminolevulinate <=> (S)-4-Amino-5-oxopentanoate (R02272, EC 5.4.3.8). Catalysed by glutamate-1-semialdehyde 2,1-aminomutase: pat (TOL2_C18190), hemL2 (TOL2_C18860).
3) 5-Aminolevulinate <=> Porphobilinogen. 2 5-Aminolevulinate <=> Porphobilinogen + 2 H2O (R00036, EC 4.2.1.24). Catalysed by porphobilinogen synthase: hemB (TOL2_C22110).
4) Porphobilinogen <=> Hydroxymethylbilane. 4 Porphobilinogen + H2O <=> Hydroxymethylbilane + 4 Ammonia (R00084, EC 2.5.1.61). Catalysed by hydroxymethylbilane synthase: hemC (TOL2_C10710).
5) Hydroxymethylbilane <=> Uroporphyrinogen III. Hydroxymethylbilane <=> Uroporphyrinogen III + H2O (R03165, EC 4.2.1.75). Catalysed by uroporphyrinogen III methyltransferase / synthase: cobA (TOL2_C10700).
6) Uroporphyrinogen III <=> Precorrin 2. 2 S-Adenosyl-L-methionine + Uroporphyrinogen III <=> 2 S-Adenosyl-L-homocysteine + Precorrin 2 (R03194, EC 2.1.1.107). Catalysed by uroporphyrinogen III methyltransferase / synthase: cobA.
7) Precorrin 2 <=> Sirohydrochlorin. Precorrin 2 + NAD+ <=> Sirohydrochlorin + NADH + H+ (R03947, EC 1.3.1.76). Catalysed by precorrin-2 dehydrogenase: TOL2_C08650.
8) Sirohydrochlorin <=> Siroheme. Siroheme + 2 H+ <=> Fe2+ + Sirohydrochlorin (R02864, EC 4.99.1.4). Catalysed by sirohydrochlorin ferrochelatase: cbiX (TOL2_C07420).

[PreQ1 biosynthesis, GTP => 7-Aminomethyl-7-deazaguanine (module M00988, complete in this genome)]
1) GTP <=> Formamidopyrimidine nucleoside triphosphate. GTP + H2O <=> Formamidopyrimidine nucleoside triphosphate (R00428, EC 3.5.4.16). Catalysed by GTP cyclohydrolase IB: folE (TOL2_C13740).
2) Formamidopyrimidine nucleoside triphosphate <=> 2,5-Diaminopyrimidine nucleoside triphosphate. Formamidopyrimidine nucleoside triphosphate + H2O <=> 2,5-Diaminopyrimidine nucleoside triphosphate + Formate (R05046, EC 3.5.4.16). Catalysed by GTP cyclohydrolase IB: folE.
3) 2,5-Diaminopyrimidine nucleoside triphosphate <=> 2,5-Diamino-6-(5'-triphosphoryl-3',4'-trihydroxy-2'-oxopentyl)-amino-4-oxopyrimidine (R05048, EC 3.5.4.16). Catalysed by GTP cyclohydrolase IB: folE.
4) 2,5-Diamino-6-(5'-triphosphoryl-3',4'-trihydroxy-2'-oxopentyl)-amino-4-oxopyrimidine <=> 7,8-Dihydroneopterin 3'-triphosphate. 7,8-Dihydroneopterin 3'-triphosphate + H2O <=> 2,5-Diamino-6-(5'-triphosphoryl-3',4'-trihydroxy-2'-oxopentyl)-amino-4-oxopyrimidine (R04639, EC 3.5.4.16). Catalysed by GTP cyclohydrolase IB: folE.
5) 7,8-Dihydroneopterin 3'-triphosphate <=> 6-Carboxy-5,6,7,8-tetrahydropterin. 7,8-Dihydroneopterin 3'-triphosphate + H2O <=> 6-Carboxy-5,6,7,8-tetrahydropterin + Acetaldehyde + Triphosphate (R09959, EC 4.1.2.50). Catalysed by 6-pyruvoyltetrahydropterin/6-carboxytetrahydropterin synthase: ptpS (TOL2_C37050), queD (TOL2_C37530).
6) 6-Carboxy-5,6,7,8-tetrahydropterin <=> 7-Carboxy-7-carbaguanine. 6-Carboxy-5,6,7,8-tetrahydropterin <=> 7-Carboxy-7-carbaguanine + Ammonia (R10002, EC 4.3.99.3). Catalysed by 7-carboxy-7-deazaguanine synthase: TOL2_C37540.
7) 7-Carboxy-7-carbaguanine <=> 7-Cyano-7-carbaguanine. 2 ATP + Ammonia + 7-Carboxy-7-carbaguanine <=> 2 AMP + 2 Diphosphate + 7-Cyano-7-carbaguanine (R09978, EC 6.3.4.20). Catalysed by 7-cyano-7-deazaguanine synthase: queC (TOL2_C37550).
8) 7-Cyano-7-carbaguanine <=> 7-Aminomethyl-7-carbaguanine. 7-Aminomethyl-7-carbaguanine + 2 NADP+ <=> 7-Cyano-7-carbaguanine + 2 NADPH + 2 H+ (R07605, EC 1.7.1.13). Catalysed by 7-cyano-7-deazaguanine reductase: queF (TOL2_C36070).

[Shikimate pathway, phosphoenolpyruvate + erythrose-4P => chorismate (module M00022, complete in this genome)]
1) Phosphoenolpyruvate + D-Erythrose 4-phosphate <=> 2-Dehydro-3-deoxy-D-arabino-heptonate 7-phosphate. Phosphoenolpyruvate + D-Erythrose 4-phosphate + H2O <=> 2-Dehydro-3-deoxy-D-arabino-heptonate 7-phosphate + Orthophosphate (R01826, EC 2.5.1.54). Catalysed by 3-deoxy-7-phosphoheptulonate synthase: aroF (TOL2_C07460); 3-deoxy-7-phosphoheptulonate synthase: aroF2 (TOL2_C24720), aroF3 (TOL2_C39070).
2) 2-Dehydro-3-deoxy-D-arabino-heptonate 7-phosphate <=> 3-Dehydroquinate. 2-Dehydro-3-deoxy-D-arabino-heptonate 7-phosphate <=> 3-Dehydroquinate + Orthophosphate (R03083, EC 4.2.3.4). Catalysed by 3-dehydroquinate synthase: aroB (TOL2_C39060).
3) 3-Dehydroquinate <=> 3-Dehydroshikimate. 3-Dehydroquinate <=> 3-Dehydroshikimate + H2O (R03084, EC 4.2.1.10). Catalysed by 3-dehydroquinate dehydratase II: aroQ (TOL2_C37150).
4) 3-Dehydroshikimate <=> Shikimate. Shikimate + NADP+ <=> 3-Dehydroshikimate + NADPH + H+ (R02413, EC 1.1.1.25). Catalysed by shikimate dehydrogenase: aroE (TOL2_C19940).
5) Shikimate <=> Shikimate 3-phosphate. ATP + Shikimate <=> ADP + Shikimate 3-phosphate (R02412, EC 2.7.1.71). Catalysed by shikimate kinase: aroK (TOL2_C19920).
6) Shikimate 3-phosphate <=> 5-O-(1-Carboxyvinyl)-3-phosphoshikimate. Phosphoenolpyruvate + Shikimate 3-phosphate <=> Orthophosphate + 5-O-(1-Carboxyvinyl)-3-phosphoshikimate (R03460, EC 2.5.1.19). Catalysed by 3-phosphoshikimate 1-carboxyvinyltransferase: aroA (TOL2_C19930).
7) 5-O-(1-Carboxyvinyl)-3-phosphoshikimate <=> Chorismate. 5-O-(1-Carboxyvinyl)-3-phosphoshikimate <=> Chorismate + Orthophosphate (R01714, EC 4.2.3.5). Catalysed by chorismate synthase: aroC (TOL2_C19910).

[Citrate cycle, first carbon oxidation, oxaloacetate => 2-oxoglutarate (module M00010, complete in this genome)]
1) Oxaloacetate + Acetyl-CoA <=> Citrate. Citrate + CoA <=> Acetyl-CoA + H2O + Oxaloacetate (R00351, EC 2.3.3.1, 2.3.3.5). Catalysed by citrate synthase: gltA (TOL2_C17330), gltA2 (TOL2_C38950).
2) Citrate <=> Isocitrate. Citrate <=> cis-Aconitate + H2O (R01325, EC 4.2.1.3). Catalysed by aconitate hydratase: acnA (TOL2_C25090). Then: Isocitrate <=> cis-Aconitate + H2O (R01900, EC 4.2.1.3). Catalysed by aconitate hydratase: acnA. Alternatively: Citrate <=> Isocitrate (R01324, EC 4.2.1.3). Catalysed by aconitate hydratase: acnA.
3) Isocitrate <=> 2-Oxoglutarate. Isocitrate + NADP+ <=> Oxalosuccinate + NADPH + H+ (R01899, EC 1.1.1.42). Catalysed by isocitrate dehydrogenase: icd (TOL2_C02380). Then: Oxalosuccinate <=> 2-Oxoglutarate + CO2 (R00268, EC 1.1.1.42). Catalysed by isocitrate dehydrogenase: icd. Alternatively: Isocitrate + NADP+ <=> 2-Oxoglutarate + CO2 + NADPH + H+ (R00267, EC 1.1.1.42). Catalysed by isocitrate dehydrogenase: icd.

[UDP-MurNAc biosynthesis, Fru-6P => UDP-MurNAc (module M00995, complete in this genome)]
1) D-Fructose 6-phosphate <=> D-Glucosamine 6-phosphate. L-Glutamine + D-Fructose 6-phosphate <=> L-Glutamate + D-Glucosamine 6-phosphate (R00768, EC 2.6.1.16). Catalysed by glutamine---fructose-6-phosphate transaminase (isomerizing): glmS (TOL2_C13230).
2) D-Glucosamine 6-phosphate <=> alpha-D-Glucosamine 1-phosphate. alpha-D-Glucosamine 1-phosphate <=> D-Glucosamine 6-phosphate (R02060, EC 5.4.2.10). Catalysed by phosphoglucosamine mutase: glmM (TOL2_C21630).
3) alpha-D-Glucosamine 1-phosphate <=> N-Acetyl-alpha-D-glucosamine 1-phosphate. Acetyl-CoA + alpha-D-Glucosamine 1-phosphate <=> CoA + N-Acetyl-alpha-D-glucosamine 1-phosphate (R05332, EC 2.3.1.157). Catalysed by bifunctional UDP-N-acetylglucosamine pyrophosphorylase / glucosamine-1-phosphate N-acetyltransferase: TOL2_C21640.
4) N-Acetyl-alpha-D-glucosamine 1-phosphate <=> UDP-N-acetyl-alpha-D-glucosamine. UTP + N-Acetyl-alpha-D-glucosamine 1-phosphate <=> Diphosphate + UDP-N-acetyl-alpha-D-glucosamine (R00416, EC 2.7.7.23). Catalysed by bifunctional UDP-N-acetylglucosamine pyrophosphorylase / glucosamine-1-phosphate N-acetyltransferase: TOL2_C21640; UDP-N-acetylglucosamine pyrophosphorylase: TOL2_C19730.
5) UDP-N-acetyl-alpha-D-glucosamine <=> UDP-N-acetyl-3-(1-carboxyvinyl)-D-glucosamine. Phosphoenolpyruvate + UDP-N-acetyl-alpha-D-glucosamine <=> UDP-N-acetyl-3-(1-carboxyvinyl)-D-glucosamine + Orthophosphate (R00660, EC 2.5.1.7). Catalysed by UDP-N-acetylglucosamine 1-carboxyvinyltransferase: murA (TOL2_C24300).
6) UDP-N-acetyl-3-(1-carboxyvinyl)-D-glucosamine <=> UDP-N-acetylmuramate. UDP-N-acetylmuramate + NAD+ <=> UDP-N-acetyl-3-(1-carboxyvinyl)-D-glucosamine + NADH + H+ (R03191, EC 1.3.1.98). Catalysed by UDP-N-acetylmuramate dehydrogenase: murB (TOL2_C12080). Alternatively: UDP-N-acetylmuramate + NADP+ <=> UDP-N-acetyl-3-(1-carboxyvinyl)-D-glucosamine + NADPH + H+ (R03192, EC 1.3.1.98). Catalysed by UDP-N-acetylmuramate dehydrogenase: murB.

[Tryptophan biosynthesis, chorismate => tryptophan (module M00023, complete in this genome)]
1) Chorismate <=> Anthranilate. Chorismate + Ammonia <=> Anthranilate + Pyruvate + H2O (R00985, EC 4.1.3.27). Catalysed by anthranilate synthase component I: trpE (TOL2_C22500); anthranilate synthase component II: trpG (TOL2_C22510). Alternatively: Chorismate + L-Glutamine <=> Anthranilate + Pyruvate + L-Glutamate (R00986, EC 4.1.3.27). Catalysed by anthranilate synthase component I: trpE; anthranilate synthase component II: trpG.
2) Anthranilate <=> N-(5-Phospho-D-ribosyl)anthranilate. N-(5-Phospho-D-ribosyl)anthranilate + Diphosphate <=> Anthranilate + 5-Phospho-alpha-D-ribose 1-diphosphate (R01073, EC 2.4.2.18). Catalysed by anthranilate phosphoribosyltransferase: trpD (TOL2_C05370), trpD2 (TOL2_C22520).
3) N-(5-Phospho-D-ribosyl)anthranilate <=> 1-(2-Carboxyphenylamino)-1-deoxy-D-ribulose 5-phosphate (R03509, EC 5.3.1.24). Catalysed by phosphoribosylanthranilate isomerase: trpF (TOL2_C22540).
4) 1-(2-Carboxyphenylamino)-1-deoxy-D-ribulose 5-phosphate <=> Indoleglycerol phosphate. 1-(2-Carboxyphenylamino)-1-deoxy-D-ribulose 5-phosphate <=> Indoleglycerol phosphate + CO2 + H2O (R03508, EC 4.1.1.48). Catalysed by indole-3-glycerol phosphate synthase: trpC (TOL2_C22530).
5) Indoleglycerol phosphate <=> L-Tryptophan. L-Serine + Indoleglycerol phosphate <=> L-Tryptophan + D-Glyceraldehyde 3-phosphate + H2O (R02722, EC 4.2.1.20). Catalysed by tryptophan synthase alpha chain: trpA (TOL2_C41280); tryptophan synthase beta chain: trpB2 (TOL2_C41270); tryptophan synthase beta chain: trpB (TOL2_C03360).

[Glycolysis, core module involving three-carbon compounds (module M00002, complete in this genome)]
1) Glycerone phosphate <=> D-Glyceraldehyde 3-phosphate. D-Glyceraldehyde 3-phosphate <=> Glycerone phosphate (R01015, EC 5.3.1.1). Catalysed by triosephosphate isomerase (TIM): tpiA (TOL2_C22070).
2) D-Glyceraldehyde 3-phosphate <=> 3-Phospho-D-glyceroyl phosphate. D-Glyceraldehyde 3-phosphate + Orthophosphate + NAD+ <=> 3-Phospho-D-glyceroyl phosphate + NADH + H+ (R01061, EC 1.2.1.12). Catalysed by glyceraldehyde 3-phosphate dehydrogenase (phosphorylating): gap (TOL2_C22060), gap2 (TOL2_C39980).
3) 3-Phospho-D-glyceroyl phosphate <=> 3-Phospho-D-glycerate. ATP + 3-Phospho-D-glycerate <=> ADP + 3-Phospho-D-glyceroyl phosphate (R01512, EC 2.7.2.3). Catalysed by phosphoglycerate kinase: pgk (TOL2_C35020).
4) 3-Phospho-D-glycerate <=> 2-Phospho-D-glycerate. 2-Phospho-D-glycerate <=> 3-Phospho-D-glycerate (R01518, EC 5.4.2.12). Catalysed by 2,3-bisphosphoglycerate-independent phosphoglycerate mutase: gpmI (TOL2_C31230).
5) 2-Phospho-D-glycerate <=> Phosphoenolpyruvate. 2-Phospho-D-glycerate <=> Phosphoenolpyruvate + H2O (R00658, EC 4.2.1.11). Catalysed by enolase 1/2/3: eno (TOL2_C18130).
6) Phosphoenolpyruvate <=> Pyruvate. ATP + Pyruvate <=> ADP + Phosphoenolpyruvate (R00200, EC 2.7.1.40). Catalysed by pyruvate kinase: pyk (TOL2_C21010).

[Toluene degradation, anaerobic, toluene => benzoyl-CoA (module M00418, complete in this genome)]
1) Toluene <=> Benzylsuccinate. Toluene + Fumarate <=> Benzylsuccinate (R05598, EC 4.1.99.11). Catalysed by benzylsuccinate synthase alpha subunit: bssB (TOL2_C01390), bssA (TOL2_C01400), bssC (TOL2_C01410).
2) Benzylsuccinate <=> Benzylsuccinyl-CoA. Benzylsuccinate + Succinyl-CoA <=> Benzylsuccinyl-CoA + Succinate (R05588, EC 2.8.3.15). Catalysed by benzylsuccinate CoA-transferase BbsE subunit: bbsE (TOL2_C01510), bhsE (TOL2_C04940); benzylsuccinate CoA-transferase BbsF subunit: bbsF (TOL2_C01520), bhsF (TOL2_C04950).
3) Benzylsuccinyl-CoA <=> E-Phenylitaconyl-CoA. Benzylsuccinyl-CoA + 2 Electron-transferring flavoprotein <=> E-Phenylitaconyl-CoA + 2 Reduced electron-transferring flavoprotein (R05584, EC 1.3.8.3). Catalysed by (R)-benzylsuccinyl-CoA dehydrogenase: bbsG (TOL2_C01530), bhsG (TOL2_C04960).
4) E-Phenylitaconyl-CoA <=> (2S)-[(R)-Hydroxy(phenyl)methyl]succinyl-CoA. E-Phenylitaconyl-CoA + H2O <=> (2S)-[(R)-Hydroxy(phenyl)methyl]succinyl-CoA (R05599, EC 4.2.1.180). Catalysed by (E)-benzylidenesuccinyl-CoA hydratase: bbsH (TOL2_C01540), bhsH (TOL2_C04970).
5) (2S)-[(R)-Hydroxy(phenyl)methyl]succinyl-CoA <=> (S)-2-Benzoylsuccinyl-CoA. (2S)-[(R)-Hydroxy(phenyl)methyl]succinyl-CoA + NAD+ <=> (S)-2-Benzoylsuccinyl-CoA + NADH + H+ (R05575, EC 1.1.1.429). Catalysed by (2S)-[(R)-hydroxy(phenyl)methyl]-succinyl-CoA dehydrogenase BbsC subunit: bbsC (TOL2_C01490); (2S)-[(R)-hydroxy(phenyl)methyl]-succinyl-CoA dehydrogenase BbsD subunit: bhsD (TOL2_C04930).
6) (S)-2-Benzoylsuccinyl-CoA <=> Benzoyl-CoA. (S)-2-Benzoylsuccinyl-CoA + CoA <=> Benzoyl-CoA + Succinyl-CoA (R05587, EC 2.3.1.310). Catalysed by benzoylsuccinyl-CoA thiolase BbsA subunit: bhsA (TOL2_C04900); benzoylsuccinyl-CoA thiolase BbsB subunit: bbsB2 (TOL2_C01440), bbsB (TOL2_C01480), bhsB (TOL2_C04910).

[Threonine biosynthesis, aspartate => homoserine => threonine (module M00018, complete in this genome)]
1) L-Aspartate <=> 4-Phospho-L-aspartate. Reaction R00480 (lysC), as in step 1 of module M00527.
2) 4-Phospho-L-aspartate <=> L-Aspartate 4-semialdehyde. Reaction R02291 (asd), as in step 2 of module M00527.
3) L-Aspartate 4-semialdehyde <=> L-Homoserine. L-Homoserine + NAD+ <=> L-Aspartate 4-semialdehyde + NADH + H+ (R01773, EC 1.1.1.3). Catalysed by homoserine dehydrogenase: hom (TOL2_C25020). Alternatively: L-Homoserine + NADP+ <=> L-Aspartate 4-semialdehyde + NADPH + H+ (R01775, EC 1.1.1.3). Catalysed by homoserine dehydrogenase: hom.
4) L-Homoserine <=> O-Phospho-L-homoserine. ATP + L-Homoserine <=> ADP + O-Phospho-L-homoserine (R01771, EC 2.7.1.39). Catalysed by phosphoserine / homoserine phosphotransferase: TOL2_C25010.
5) O-Phospho-L-homoserine <=> L-Threonine. O-Phospho-L-homoserine + H2O <=> L-Threonine + Orthophosphate (R01466, EC 4.2.3.1). Catalysed by threonine synthase: thrC (TOL2_C05910).

[Menaquinone biosynthesis, futalosine pathway (module M00930, complete in this genome)]
1) Chorismate <=> 3-[(1-Carboxyvinyl)oxy]benzoate. Chorismate <=> 3-[(1-Carboxyvinyl)oxy]benzoate + H2O (R10666, EC 4.2.1.151). Catalysed by chorismate dehydratase: TOL2_C34530.
2) 3-[(1-Carboxyvinyl)oxy]benzoate <=> 6-Amino-6-deoxyfutalosine. S-Adenosyl-L-methionine + 3-[(1-Carboxyvinyl)oxy]benzoate + H2O <=> 6-Amino-6-deoxyfutalosine + L-Methionine + HCO3- (R10667, EC 2.5.1.120). Catalysed by aminodeoxyfutalosine synthase: cofH (TOL2_C34500).
3) 6-Amino-6-deoxyfutalosine <=> Futalosine. 6-Amino-6-deoxyfutalosine + H2O <=> Futalosine + Ammonia (R10695, EC 3.5.4.40). Catalysed by aminodeoxyfutalosine deaminase: TOL2_C34520.
4) Futalosine <=> Dehypoxanthine futalosine. Futalosine + H2O <=> Dehypoxanthine futalosine + Hypoxanthine (R08587, EC 3.2.2.26). Catalysed by futalosine hydrolase: TOL2_C37140.
5) Dehypoxanthine futalosine <=> Cyclic dehypoxanthine futalosine. Dehypoxanthine futalosine + S-Adenosyl-L-methionine <=> Cyclic dehypoxanthine futalosine + 5'-Deoxyadenosine + L-Methionine (R08588, EC 1.21.98.1). Catalysed by cyclic dehypoxanthinyl futalosine synthase: cofH2 (TOL2_C34510).
6) Cyclic dehypoxanthine futalosine <=> 1,4-Dihydroxy-6-naphthoate. Cyclic dehypoxanthine futalosine <=> 1,4-Dihydroxy-6-naphthoate + Glycerone (R08589, EC 4.1.99.29). Catalysed by 5,8-dihydroxy-2-naphthoate synthase: TOL2_C39290.

[Ornithine biosynthesis, glutamate => ornithine (module M00028, complete in this genome)]
1) L-Glutamate <=> N-Acetyl-L-glutamate. Acetyl-CoA + L-Glutamate <=> CoA + N-Acetyl-L-glutamate (R00259, EC 2.3.1.1). Catalysed by amino-acid N-acetyltransferase: TOL2_C35000; glutamate N-acetyltransferase / amino-acid N-acetyltransferase: argJ (TOL2_C20110).
2) N-Acetyl-L-glutamate <=> N-Acetyl-L-glutamate 5-phosphate. ATP + N-Acetyl-L-glutamate <=> ADP + N-Acetyl-L-glutamate 5-phosphate (R02649, EC 2.7.2.8). Catalysed by acetylglutamate kinase: argB (TOL2_C24580).
3) N-Acetyl-L-glutamate 5-phosphate <=> N-Acetyl-L-glutamate 5-semialdehyde. N-Acetyl-L-glutamate 5-semialdehyde + Orthophosphate + NADP+ <=> N-Acetyl-L-glutamate 5-phosphate + NADPH + H+ (R03443, EC 1.2.1.38). Catalysed by N-acetyl-gamma-glutamyl-phosphate reductase: argC (TOL2_C29990).
4) N-Acetyl-L-glutamate 5-semialdehyde <=> N-Acetylornithine. N-Acetylornithine + 2-Oxoglutarate <=> N-Acetyl-L-glutamate 5-semialdehyde + L-Glutamate (R02283, EC 2.6.1.11). Catalysed by acetylornithine/N-succinyldiaminopimelate aminotransferase: argD (TOL2_C24570).
5) N-Acetylornithine <=> L-Ornithine. N-Acetylornithine + L-Glutamate <=> L-Ornithine + N-Acetyl-L-glutamate (R02282, EC 2.3.1.35). Catalysed by glutamate N-acetyltransferase / amino-acid N-acetyltransferase: argJ.

[Guanine ribonucleotide biosynthesis, IMP => GDP,GTP (module M00050, complete in this genome)]
1) IMP <=> Xanthosine 5'-phosphate. IMP + NAD+ + H2O <=> Xanthosine 5'-phosphate + NADH + H+ (R01130, EC 1.1.1.205). Catalysed by IMP dehydrogenase: guaB (TOL2_C21180).
2) Xanthosine 5'-phosphate <=> GMP. ATP + Xanthosine 5'-phosphate + Ammonia <=> AMP + Diphosphate + GMP (R01230, EC 6.3.5.2). Catalysed by GMP synthase (glutamine-hydrolysing): guaA (TOL2_C14360). Alternatively: ATP + Xanthosine 5'-phosphate + L-Glutamine + H2O <=> AMP + Diphosphate + GMP + L-Glutamate (R01231, EC 6.3.5.2). Catalysed by GMP synthase (glutamine-hydrolysing): guaA.
3) GMP <=> GDP. ATP + GMP <=> ADP + GDP (R00332, EC 2.7.4.8). Catalysed by guanylate kinase: gmk (TOL2_C16200).
4) GDP <=> GTP. ATP + GDP <=> ADP + GTP (R00330, EC 2.7.4.6). Catalysed by nucleoside-diphosphate kinase: ndk (TOL2_C16290).

[Pyrimidine ribonucleotide biosynthesis, UMP => UDP/UTP,CDP/CTP (module M00052, complete in this genome)]
1) UMP <=> UDP. ATP + UMP <=> ADP + UDP (R00158, EC 2.7.4.22). Catalysed by uridylate kinase: pyrH2 (TOL2_C16370).
2) UDP <=> UTP. ATP + UDP <=> ADP + UTP (R00156, EC 2.7.4.6). Catalysed by nucleoside-diphosphate kinase: ndk.
3) UTP <=> CTP. ATP + UTP + Ammonia <=> ADP + Orthophosphate + CTP (R00571, EC 6.3.4.2). Catalysed by CTP synthase: pyrG (TOL2_C18150). Alternatively: ATP + UTP + L-Glutamine + H2O <=> ADP + Orthophosphate + CTP + L-Glutamate (R00573, EC 6.3.4.2). Catalysed by CTP synthase: pyrG.
4) CTP <=> CDP. ATP + CDP <=> ADP + CTP (R00570, EC 2.7.4.6). Catalysed by nucleoside-diphosphate kinase: ndk.

[NAD biosynthesis, aspartate => quinolinate => NAD (module M00115, complete in this genome)]
1) L-Aspartate <=> Iminoaspartate. L-Aspartate + Oxygen <=> Iminoaspartate + Hydrogen peroxide (R00481, EC 1.4.3.16). Catalysed by L-aspartate oxidase: nadB (TOL2_C37080).
2) Iminoaspartate <=> Quinolinate. Quinolinate + 2 H2O + Orthophosphate <=> Iminoaspartate + Glycerone phosphate (R04292, EC 2.5.1.72). Catalysed by quinolinate synthase: nadA (TOL2_C03450).
3) Quinolinate <=> Nicotinate D-ribonucleotide. Nicotinate D-ribonucleotide + Diphosphate + CO2 <=> Quinolinate + 5-Phospho-alpha-D-ribose 1-diphosphate (R03348, EC 2.4.2.19). Catalysed by nicotinate-nucleotide pyrophosphorylase (carboxylating): nadC (TOL2_C16520).
4) Nicotinate D-ribonucleotide <=> Deamino-NAD+. ATP + Nicotinate D-ribonucleotide <=> Diphosphate + Deamino-NAD+ (R03005, EC 2.7.7.18). Catalysed by nicotinate-nucleotide adenylyltransferase: nadD (TOL2_C31210).
5) Deamino-NAD+ <=> NAD+. ATP + Deamino-NAD+ + Ammonia <=> AMP + Diphosphate + NAD+ (R00189, EC 6.3.1.5). Catalysed by NAD+ synthase: nadE (TOL2_C38150).

[Pentose phosphate pathway, non-oxidative phase, fructose-6P => ribose-5P (module M00007, complete in this genome)]
1) D-Fructose 6-phosphate + D-Glyceraldehyde 3-phosphate <=> D-Erythrose 4-phosphate + D-Xylulose 5-phosphate (R01067, EC 2.2.1.1). Catalysed by transketolase: TOL2_C35170, TOL2_C35180, tkt (TOL2_C43030).
2) D-Erythrose 4-phosphate + D-Fructose 6-phosphate <=> Sedoheptulose 7-phosphate + D-Glyceraldehyde 3-phosphate. Sedoheptulose 7-phosphate + D-Glyceraldehyde 3-phosphate <=> D-Erythrose 4-phosphate + D-Fructose 6-phosphate (R08575, EC 2.2.1.2). Catalysed by transaldolase: talC (TOL2_C24520).
3) Sedoheptulose 7-phosphate + D-Glyceraldehyde 3-phosphate <=> D-Ribose 5-phosphate + D-Xylulose 5-phosphate (R01641, EC 2.2.1.1). Catalysed by transketolase: TOL2_C35170, TOL2_C35180, tkt.
4) D-Xylulose 5-phosphate <=> D-Ribulose 5-phosphate. D-Ribulose 5-phosphate <=> D-Xylulose 5-phosphate (R01529, EC 5.1.3.1). Catalysed by ribulose-phosphate 3-epimerase: rpe (TOL2_C14870).
5) D-Ribulose 5-phosphate <=> D-Ribose 5-phosphate. D-Ribose 5-phosphate <=> D-Ribulose 5-phosphate (R01056, EC 5.3.1.6). Catalysed by ribose 5-phosphate isomerase B: rpiB (TOL2_C33740).

[Coenzyme A biosynthesis, pantothenate => CoA (module M00120, complete in this genome)]
1) Pantothenate <=> D-4'-Phosphopantothenate. ATP + Pantothenate <=> ADP + D-4'-Phosphopantothenate (R03018, EC 2.7.1.33). Catalysed by type III pantothenate kinase: coaX (TOL2_C39240).
2) D-4'-Phosphopantothenate <=> (R)-4'-Phosphopantothenoyl-L-cysteine. CTP + D-4'-Phosphopantothenate + L-Cysteine <=> CMP + Diphosphate + (R)-4'-Phosphopantothenoyl-L-cysteine (R04231, EC 6.3.2.5). Catalysed by phosphopantothenoylcysteine decarboxylase / phosphopantothenate---cysteine ligase: coaBC (TOL2_C21290).
3) (R)-4'-Phosphopantothenoyl-L-cysteine <=> Pantetheine 4'-phosphate. (R)-4'-Phosphopantothenoyl-L-cysteine <=> Pantetheine 4'-phosphate + CO2 (R03269, EC 4.1.1.36). Catalysed by phosphopantothenoylcysteine decarboxylase / phosphopantothenate---cysteine ligase: coaBC.
4) Pantetheine 4'-phosphate <=> Dephospho-CoA. ATP + Pantetheine 4'-phosphate <=> Diphosphate + Dephospho-CoA (R03035, EC 2.7.7.3). Catalysed by pantetheine-phosphate adenylyltransferase: coaD (TOL2_C06020).
5) Dephospho-CoA <=> CoA. ATP + Dephospho-CoA <=> ADP + CoA (R00130, EC 2.7.1.24). Catalysed by dephospho-CoA kinase: coaE (TOL2_C16300).

[Biotin biosynthesis, pimeloyl-ACP/CoA => biotin (module M00123, complete in this genome)]
1) Pimeloyl-[acyl-carrier protein] <=> 8-Amino-7-oxononanoate. Pimeloyl-[acyl-carrier protein] + L-Alanine <=> 8-Amino-7-oxononanoate + Acyl-carrier protein + CO2 (R10124, EC 2.3.1.47). Catalysed by 8-amino-7-oxononanoate synthase: bioF (TOL2_C38180).
2) New starting compound: Pimeloyl-CoA <=> 8-Amino-7-oxononanoate. Pimeloyl-CoA + L-Alanine <=> 8-Amino-7-oxononanoate + CoA + CO2 (R03210, EC 2.3.1.47). Catalysed by 8-amino-7-oxononanoate synthase: bioF.
3) 8-Amino-7-oxononanoate <=> 7,8-Diaminononanoate. S-Adenosyl-L-methionine + 8-Amino-7-oxononanoate <=> S-Adenosyl-4-methylthio-2-oxobutanoate + 7,8-Diaminononanoate (R03231, EC 2.6.1.62). Catalysed by adenosylmethionine---8-amino-7-oxononanoate aminotransferase: bioA (TOL2_C38190).
4) 7,8-Diaminononanoate <=> Dethiobiotin. ATP + 7,8-Diaminononanoate + CO2 <=> ADP + Orthophosphate + Dethiobiotin (R03182, EC 6.3.3.3). Catalysed by dethiobiotin synthetase: bioD (TOL2_C38170).
5) Dethiobiotin <=> Biotin. Dethiobiotin + Sulfur donor + 2 S-Adenosyl-L-methionine + 2 e- + 2 H+ <=> Biotin + 2 L-Methionine + 2 5'-Deoxyadenosine (R01078, EC 2.8.1.6). Catalysed by biotin synthase: TOL2_C24670, bioB (TOL2_C38290).

[Adenine ribonucleotide biosynthesis, IMP => ADP,ATP (module M00049, complete in this genome)]
1) IMP <=> N6-(1,2-Dicarboxyethyl)-AMP. GTP + IMP + L-Aspartate <=> GDP + Orthophosphate + N6-(1,2-Dicarboxyethyl)-AMP (R01135, EC 6.3.4.4). Catalysed by adenylosuccinate synthase: purA (TOL2_C30230).
2) N6-(1,2-Dicarboxyethyl)-AMP <=> AMP. N6-(1,2-Dicarboxyethyl)-AMP <=> Fumarate + AMP (R01083, EC 4.3.2.2). Catalysed by adenylosuccinate lyase: purB (TOL2_C30140).
3) AMP <=> ADP. ATP + AMP <=> 2 ADP (R00127, EC 2.7.4.3). Catalysed by adenylate kinase: adk (TOL2_C18100).
4) ADP <=> ATP. ATP + NDP <=> ADP + Nucleoside triphosphate (R00331, EC 2.7.4.6). Catalysed by nucleoside-diphosphate kinase: ndk.

[CMP-KDO biosynthesis, ribulose-5P => CMP-KDO (module M00063, complete in this genome)]
1) D-Ribulose 5-phosphate <=> D-Arabinose 5-phosphate. D-Arabinose 5-phosphate <=> D-Ribulose 5-phosphate (R01530, EC 5.3.1.13). Catalysed by arabinose-5-phosphate isomerase: kdsD (TOL2_C24140).
2) D-Arabinose 5-phosphate <=> 3-Deoxy-D-manno-octulosonate 8-phosphate. 3-Deoxy-D-manno-octulosonate 8-phosphate + Orthophosphate <=> Phosphoenolpyruvate + D-Arabinose 5-phosphate + H2O (R03254, EC 2.5.1.55). Catalysed by 2-dehydro-3-deoxyphosphooctonate aldolase (KDO 8-P synthase): kdsA (TOL2_C21960).
3) 3-Deoxy-D-manno-octulosonate 8-phosphate <=> 3-Deoxy-D-manno-octulosonate. 3-Deoxy-D-manno-octulosonate 8-phosphate + H2O <=> 3-Deoxy-D-manno-octulosonate + Orthophosphate (R03350, EC 3.1.3.45). Catalysed by 3-deoxy-D-manno-octulosonate 8-phosphate phosphatase (KDO 8-P phosphatase): kdsC (TOL2_C21970).
4) 3-Deoxy-D-manno-octulosonate <=> CMP-3-deoxy-D-manno-octulosonate. CTP + 3-Deoxy-D-manno-octulosonate <=> Diphosphate + CMP-3-deoxy-D-manno-octulosonate (R03351, EC 2.7.7.38). Catalysed by 3-deoxy-manno-octulosonate cytidylyltransferase (CMP-KDO synthetase): kdsB (TOL2_C12550).

[Histidine degradation, histidine => N-formiminoglutamate => glutamate (module M00045, complete in this genome)]
1) L-Histidine <=> Urocanate. L-Histidine <=> Urocanate + Ammonia (R01168, EC 4.3.1.3). Catalysed by histidine ammonia-lyase: pal (TOL2_C18180), hutH2 (TOL2_C18480).
